One subsystem of SRR9205559.asm1 (Gibbons-Lab/2021_microbiome_course_data), a genome-scale metabolic model of an organism or community that the file does not name: 6 reactions and 6 genes.
The model file names no subsystems; reactions are grouped by the subsystem or pathway that their identifiers have in BiGG, VMH, KEGG or MetaCyc, so a group may be only a fragment of its pathway.

1. Se-Adenosylselenohomocysteine hydrolase, EC 3.3.1.1
   H2O + Se-Adenosylselenohomocysteine => Adenosine + Selenohomocysteine  (cytosol)
   Genes: k141_7_66
   MetaNetX MNXR104302

2. Se-Adenosylselenohomocysteine hydrolase, EC 3.3.1.1
   H2O + Se-Adenosylselenohomocysteine <=> Adenosine + Selenohomocysteine  (cytosol)
   Genes: k141_7_66
   MetaNetX MNXR104302

3. Selenate adenylyltransferase, EC 2.7.7.4
   ATP + H+ + Selenate => Adenylylselenate + Diphosphate  (cytosol)
   Genes: k141_49_73 or (k141_49_74 and k141_49_75)
   MetaNetX MNXR104310

4. Adenylyl-selenate kinase, EC 2.7.1.25
   Adenylylselenate + ATP => 3'-Phosphoadenylylselenate + ADP + H+  (cytosol)
   Genes: k141_49_73 or (k141_49_74 and k141_49_75)
   MetaNetX MNXR95491

5. O3-Acetyl-L-serine acetate-lyase (adding hydrogen sulfide), cytosol, EC 2.5.1.47
   O-Acetyl-L-serine + Selenide => Acetate + Selenocysteine  (cytosol)
   Genes: k141_1_32
   KEGG R03601; MetaNetX MNXR95414

6. Selenocysteine lyase (nadph)
   Nicotinamide adenine dinucleotide phosphate - reduced + Selenocysteine => L-Alanine + Nicotinamide adenine dinucleotide phosphate + Selenide  (cytosol)
   Genes: k141_85_71
   MetaNetX MNXR104313

Genes: k141_1_32, k141_49_73, k141_49_74, k141_49_75, k141_7_66, k141_85_71

Subsystem: Selenoamino acid metabolism